Cardiolipin Biosynthesis CL(a-13:0/i-13:0/a-15:0/a-21:0) (SMP0045618, PW046524)

Organism: Homo sapiens
Category: Disease

Summary:
Cardiolipin (CL) is an important component of the inner mitochondrial membrane where it constitutes about 20% of the total lipid composition. It is essential for the optimal function of numerous enzymes that are involved in mitochondrial energy metabolism. (Wikipedia) Cardiolipin biosynthesis occurs mainly in the mitochondria, but there also exists an alternative synthesis route for CDP-diacylglycerol that takes place in the endoplasmic reticulum. This second route may supplement this pathway. All membrane-localized enzymes are coloured dark green in the image. First, dihydroxyacetone phosphate (or glycerone phosphate) from glycolysis is used by the cytosolic enzyme glycerol-3-phosphate dehydrogenase [NAD(+)] to synthesize sn-glycerol 3-phosphate. Second, the mitochondrial outer membrane enzyme glycerol-3-phosphate acyltransferase esterifies an acyl-group to the sn-1 position of sn-glycerol 3-phosphate to form 1-acyl-sn-glycerol 3-phosphate (lysophosphatidic acid or LPA). Third, the enzyme 1-acyl-sn-glycerol-3-phosphate acyltransferase converts LPA into phosphatidic acid (PA or 1,2-diacyl-sn-glycerol 3-phosphate) by esterifying an acyl-group to the sn-2 position of the glycerol backbone. PA is then transferred to the inner mitochondrial membrane to continue cardiolipin synthesis. Fourth, magnesium-dependent phosphatidate cytidylyltransferase catalyzes the conversion of PA into CDP-diacylglycerol. Fifth, CDP-diacylglycerol--glycerol-3-phosphate 3-phosphatidyltransferase synthesizes phosphatidylglycerophosphate (PGP). Sixth, phosphatidylglycerophosphatase and protein-tyrosine phosphatase dephosphorylates PGP to form phosphatidylglycerol (PG). Last, cardiolipin synthase catalyzes the synthesis of cardiolipin by transferring a phosphatidyl group from a second CDP-diacylglycerol to PG. It requires a divalent metal cation cofactor. Newly synthesized cardiolipins undergo remodeling, a process carried out by the enzyme tafazzin. A mutated tafazzin gene disrupts this post-synthetic remodeling and causes Barth syndrome (BTHS), an X-linked human disease (PMID: 16973164). BTHS patients seem to lack acyl specificity and consequently, many potential cardiolipin species can exist (PMID: 16226238).

Proteins:
Phosphatidate cytidylyltransferase 2 (CDS2, O95674); Cardiolipin synthase (CRLS1, Q9UJA2); CDP-diacylglycerol--glycerol-3-phosphate 3-phosphatidyltransferase, mitochondrial (PGS1, Q32NB8); Glycerol-3-phosphate acyltransferase 1, mitochondrial (GPAM, Q9HCL2); Glycerol-3-phosphate dehydrogenase [NAD(+)], cytoplasmic (GPD1, P21695); Phosphatidylglycerophosphatase and protein-tyrosine phosphatase 1 (PTPMT1, Q8WUK0); 1-acyl-sn-glycerol-3-phosphate acyltransferase epsilon (AGPAT5, Q9NUQ2)

Metabolites:
Anteisotridecanoyl-CoA; CDP-DG(a-13:0/i-13:0); CDP-DG(a-15:0/a-21:0); CL(a-13:0/i-13:0/a-15:0/a-21:0); Coenzyme A; Cytidine monophosphate; Cytidine triphosphate; Dihydroxyacetone phosphate; Glycerol 3-phosphate; Hydrogen Ion; Isotridecanoyl-CoA; LPA(a-13:0/0:0); NAD; NADH; PA(a-13:0/i-13:0); PG(a-13:0/i-13:0); PGP(a-13:0/i-13:0); Phosphate; Pyrophosphate; Water

Steps:
1. NADH + Dihydroxyacetone phosphate + Hydrogen Ion => NAD + Glycerol 3-phosphate; enzyme: Glycerol-3-phosphate dehydrogenase [NAD(+)], cytoplasmic (GPD1)
2. Anteisotridecanoyl-CoA + Glycerol 3-phosphate => Coenzyme A + LPA(a-13:0/0:0); enzyme: Glycerol-3-phosphate acyltransferase 1, mitochondrial (GPAM)
3. LPA(a-13:0/0:0) + Isotridecanoyl-CoA => Coenzyme A + PA(a-13:0/i-13:0); enzyme: 1-acyl-sn-glycerol-3-phosphate acyltransferase epsilon (AGPAT5)
4. Cytidine triphosphate + PA(a-13:0/i-13:0) => CDP-DG(a-13:0/i-13:0) + Pyrophosphate; enzyme: Phosphatidate cytidylyltransferase 2 (CDS2); EC 2.7.7.41
5. CDP-DG(a-13:0/i-13:0) + Glycerol 3-phosphate => Cytidine monophosphate + PGP(a-13:0/i-13:0); enzyme: CDP-diacylglycerol--glycerol-3-phosphate 3-phosphatidyltransferase, mitochondrial (PGS1); EC 2.7.8.5
6. PGP(a-13:0/i-13:0) + Water => PG(a-13:0/i-13:0) + Phosphate; enzyme: Phosphatidylglycerophosphatase and protein-tyrosine phosphatase 1 (PTPMT1)
7. CDP-DG(a-15:0/a-21:0) + PG(a-13:0/i-13:0) => Cytidine monophosphate + CL(a-13:0/i-13:0/a-15:0/a-21:0); enzyme: Cardiolipin synthase (CRLS1)

Linked pathways:
Glycolysis via Dihydroxyacetone phosphate

References:
PMID 16678169, PMID 21173190, PMID 22409430, PMID 18238778, PMID 16460752, PMID 24549054, PMID 7772607, PMID 14702039, PMID 17974005